Caulo_base (Unsaif/metabolic_modelling_advancements): Methionine Metabolism
Organism: an organism or community that the file does not name
13 reactions and 13 genes.
The model file names no subsystems; reactions are grouped by the subsystem or pathway that their identifiers have in BiGG, VMH, KEGG or MetaCyc, so a group may be only a fragment of its pathway.

1. Adenosylhomocysteinase (AHCi), EC 3.3.1.1
   S-Adenosyl-L-homocysteine + H2O <-> Adenosine + L-Homocysteine  (cytosol)
   Genes: YP_002515632.1

2. Methionine synthase (METS), EC 2.1.1.13
   5-Methyltetrahydrofolate + L-Homocysteine -> H+ + L-Methionine + 5,6,7,8-Tetrahydrofolate  (cytosol)
   Genes: YP_002515888.1 or YP_002517594.1

3. Methionine adenosyltransferase (METAT), EC 2.5.1.6
   ATP + H2O + L-Methionine -> S-Adenosyl-L-methionine + Phosphate + Diphosphate  (cytosol)
   Genes: YP_002515423.1

4. Methionine g lyase (METGL), EC 4.4.1.11
   H2O + L-Methionine -> 2-Oxobutanoate + Ammonium + Methanethiol  (cytosol)
   Genes: YP_002518643.1

5. Methionine oxidation (spontaneous) (METOX1s)
   Hydrogen peroxide + L-Methionine -> H2O + L-Methionine Sulfoxide  (cytosol)
   Genes: none (spontaneous)

6. L-methionine-S-oxide reductase (METSOXR1), EC 1.8.4.14
   L-Methionine Sulfoxide + Reduced thioredoxin -> H2O + L-Methionine + Oxidized thioredoxin  (cytosol)
   Genes: YP_002516419.1 and YP_002519026.2

7. Methionine oxidation 2 (spontaneous) (METOX2s)
   Hydrogen peroxide + L-Methionine -> H2O + L-methionine-R-sulfoxide  (cytosol)
   Genes: none (spontaneous)

8. L-methionine-R-sulfoxide reductase (METSOXR2), EC 1.8.4.14
   L-methionine-R-sulfoxide + Reduced thioredoxin -> H2O + L-Methionine + Oxidized thioredoxin  (cytosol)
   Genes: YP_002517638.1 and YP_002519026.2

9. METS (METS_1), EC 2.1.1.13
   5-Methyltetrahydrofolate + L-Homocysteine -> L-Methionine + 5,6,7,8-Tetrahydrofolate  (cytosol)
   Genes: YP_002515888.1 or YP_002517594.1

10. S-adenosylhomocysteine nucleosidase (AHCYSNS), EC 3.2.2.9
   S-Adenosyl-L-homocysteine + H2O -> Adenine + S-Ribosyl-L-homocysteine  (cytosol)
   Genes: YP_002517722.1

11. Homoserine O trans acetylase (HSERTA), EC 2.3.1.31
   Acetyl-CoA + L-Homoserine <-> CoA + O Acetyl L homoserine  (cytosol)
   Genes: YP_002518681.1 or (YP_002515931.1 and YP_002515932.1)

12. Metb1 (METB1), EC 2.5.1.48
   L-Cysteine + O Acetyl L homoserine -> Acetate + L-Cystathionine + H+  (cytosol)

13. Cystathionine b-lyase (CYSTL), EC 4.4.1.8
   L-Cystathionine + H2O -> L-Homocysteine + Ammonium + Pyruvate  (cytosol)
   Genes: YP_002516864.1

Genes: YP_002515632.1, YP_002517722.1, YP_002516864.1, YP_002518681.1, YP_002515931.1, YP_002515932.1, YP_002515423.1, YP_002518643.1, YP_002515888.1, YP_002517594.1, YP_002516419.1, YP_002519026.2, YP_002517638.1